Glutamate metabolism in Streptococcus sanguinis ATCC 49296
Subsystem of AGORA2 Streptococcus sanguinis ATCC 49296, a genome-scale metabolic model of Streptococcus sanguinis ATCC 49296, version 2.01. It holds 9 reactions and 11 genes.

reaction | equation | compartment | EC | gene rule | PMID
D-Glutamate hydro-lyase (cyclizing) | D-Glutamate <=> 5-Oxo-D-proline + H2O | cytosol | - | HMPREF8578_RS10580 or WP_000686430.1 | -
glutamate racemase | D-Glutamate <=> L-glutamate | cytosol | 5.1.1.3 | 888049.3.76.peg | -
L-Alanine Transaminase | 2-Oxoglutarate + L-alanine <=> L-glutamate + Pyruvate | cytosol | 2.6.1.2 | 888049.3.796.peg | -
ATP:L-glutamate 1-phosphotransferase | ATP + L-glutamate + H+ <=> ADP + L-Glutamyl 1-phosphate | cytosol | - | WP_001096777.1 or HMPREF8578_RS02605 | -
Glutamine Synthetase | ATP + L-glutamate + Ammonium => ADP + L-glutamine + H+ + phosphate | cytosol | 6.3.1.2 | 888049.3.52_18.peg | -
L-Glutamate:NADP+ oxidoreductase (transaminating) | 2 L-glutamate + NADP+ <=> 2-Oxoglutarate + L-glutamine + H+ + NADPH | cytosol | 1.4.1.13 | unknown gene and HMPREF8578_RS11050 | -
glutamate dehydrogenase (NADP) | L-glutamate + H2O + NADP+ <=> 2-Oxoglutarate + H+ + NADPH + Ammonium | cytosol | 1.4.1.4 | 888049.3.370_8.peg | -
Glutamate Decarboxylase | L-glutamate + H+ => 4-Aminobutanoate + CO2 | cytosol | 4.1.1.15 | WP_000732149.1 or HMPREF8578_RS09380 | -
1-pyrroline-5-carboxylate dehydrogenase | 1-Pyrroline-5-carboxylate + 2 H2O + NAD+ => L-glutamate + H+ + NADH | cytosol | 1.5.1.12 | - | -

Genes: 888049.3.796.peg, WP_001096777.1, HMPREF8578_RS02605, 888049.3.52_18.peg, WP_000732149.1, HMPREF8578_RS09380, 888049.3.370_8.peg, HMPREF8578_RS10580, WP_000686430.1, HMPREF8578_RS11050, 888049.3.76.peg